A KEGG organism pathway
Organism: Paraburkholderia sp. PGU19 (Prokaryotes > Bacteria > Betaproteobacteria > Burkholderiales)
Derived from the reference map by orthology, which does not show that the pathway is active here.
Only part of this genome's gene assignments is listed here.

[Genes]
- icd (PPGU19_006990): isocitrate dehydrogenase [K00031; EC 1.1.1.42]
- icd2 (PPGU19_041770): isocitrate dehydrogenase [K00031; EC 1.1.1.42]
- PPGU19_052810: serine--glyoxylate aminotransferase [K00830; EC 2.6.1.44, 2.6.1.45, 2.6.1.51]
- fadD_1 (PPGU19_020170): long-chain-fatty-acid---CoA ligase [K01897; EC 6.2.1.3]
- fadD_2 (PPGU19_030570): long-chain-fatty-acid---CoA ligase [K01897; EC 6.2.1.3]
- sodB (PPGU19_006690): superoxide dismutase, Fe-Mn family [K04564; EC 1.15.1.1]

This pathway is Peroxisome - Paraburkholderia sp. PGU19.
KEGG pathway papg04146
Class: Cellular Processes > Transport and catabolism
